Synthesis and degradation of ketone bodies in Desulfurispirillum indicum (strain ATCC BAA-1389 / S5)
Subsystem of Path2Models BMID000000141389, a genome-scale metabolic model of Desulfurispirillum indicum (strain ATCC BAA-1389 / S5). It holds 1 reaction and 1 gene.
The model assigns no subsystems; reactions are grouped by the KEGG pathway of their KEGG reaction, so a group may be only a fragment of its pathway. Arrows are two-way because the pipeline did not curate directions.

- CoA + acetoacetyl-CoA(4-) <=> 2 acetyl-CoA(4-) in the intracellular. Acetyl-CoA:acetyl-CoA C-acetyltransferase (EC 2.3.1.16, 2.3.1.9), encoded by Selin_1399.